One subsystem of Path2Models BMID000000142345, a genome-scale metabolic model of Helicobacter cinaedi (strain PAGU611): 10 reactions and 6 genes.
The model assigns no subsystems; reactions are grouped by the KEGG pathway of their KEGG reaction, so a group may be only a fragment of its pathway. Arrows are two-way because the pipeline did not curate directions.

1. 5,10-methylenetetrahydrofolate,NADPH:dUMP C-methyltransferase, EC 2.1.1.148
   H(+) + (6R)-5,10-methylenetetrahydrofolate + dUMP + NADPH <=> dTMP + NADP(+) + (6S)-5,6,7,8-tetrahydrofolate  (intracellular)
   Genes: thyX

2. 10-Formyltetrahydrofolate:5'-phosphoribosylglycinamide formyltransferase, EC 2.1.2.2
   H(+) + N(2)-formyl-N(1)-(5-phospho-D-ribosyl)glycinamide(2-) + (6S)-5,6,7,8-tetrahydrofolate <=> 10-formyltetrahydrofolate(2-) + N(1)-(5-phospho-D-ribosyl)glycinamide(1-)  (intracellular)
   Genes: purN

3. 10-Formyltetrahydrofolate amidohydrolase, EC 3.5.1.10
   H2O + 10-formyltetrahydrofolate(2-) <=> H(+) + formate + (6S)-5,6,7,8-tetrahydrofolate  (intracellular)
   Genes: purU

4. Formate:tetrahydrofolate ligase (ADP-forming), EC 3.5.4.9, 6.3.4.3
   ATP + formate + (6S)-5,6,7,8-tetrahydrofolate <=> 10-formyltetrahydrofolate(2-) + ADP + phosphate  (intracellular)
   Genes: purN

5. 10-Formyltetrahydrofolate:L-methionyl-tRNA N-formyltransferase, EC 2.1.2.9
   (6S)-5,6,7,8-tetrahydrofolate + N-formylmethionyl-tRNA(fMet) <=> 10-formyltetrahydrofolate(2-) + Met-tRNA(Met)  (intracellular)
   Genes: HCN_RS03505 or HCN_RS05835

6. 10-Formyltetrahydrofolate:5'-phosphoribosyl-5-amino-4-imidazolecarboxamide formyltransferase, EC 2.1.2.3
   10-formyltetrahydrofolate(2-) + 5-amino-1-(5-phospho-D-ribosyl)imidazole-4-carboxamide(2-) <=> 5-formamido-1-(5-phospho-D-ribosyl)imidazole-4-carboxamide(2-) + (6S)-5,6,7,8-tetrahydrofolate  (intracellular)
   Genes: purN

7. 5,10-Methylenetetrahydrofolate:glycine hydroxymethyltransferase, EC 2.1.2.1
   (6R)-5,10-methylenetetrahydrofolate + H2O + glycine <=> L-serine + (6S)-5,6,7,8-tetrahydrofolate  (intracellular)
   Genes: HCN_RS04385

8. R04326, EC 2.1.2.2
   H2O + N(1)-(5-phospho-D-ribosyl)glycinamide(1-) + (6R)-5,10-methenyltetrahydrofolate <=> 2 H(+) + N(2)-formyl-N(1)-(5-phospho-D-ribosyl)glycinamide(2-) + (6S)-5,6,7,8-tetrahydrofolate  (intracellular)
   Genes: purN

9. 5,10-Methylenetetrahydrofolate:D-alanine 2-hydroxymethyltransferase, EC 2.1.2.7
   D-alanine zwitterion + (6R)-5,10-methylenetetrahydrofolate + H2O <=> 2-methylserine zwitterion + (6S)-5,6,7,8-tetrahydrofolate  (intracellular)
   Genes: HCN_RS04385

10. S-aminomethyldihydrolipoylprotein:(6S)-tetrahydrofolate aminomethyltransferase (ammonia-forming), EC 2.1.2.10
   NH4(+) + dihydrolipoylprotein + (6R)-5,10-methylenetetrahydrofolate <=> (6S)-5,6,7,8-tetrahydrofolate + S(8)-aminomethyldihydrolipoylprotein  (intracellular)
   Genes: HCN_RS04385

Genes: purN, thyX, HCN_RS04385, purU, HCN_RS03505, HCN_RS05835

Subsystem: One carbon pool by folate